universe_draft (cdanielmachado/carveme): UREA CYCLE
Organism: an organism or community that the file does not name
45 reactions.
The model file names no subsystems; reactions are grouped by the subsystem or pathway that their identifiers have in BiGG, VMH, KEGG or MetaCyc, so a group may be only a fragment of its pathway.

reaction | equation | compartment | EC | gene rule | PMID
ATP Creatine kinase (c) | ATP + Creat c <-> ADP + H+ + Pcreat c | cytosol | 2.7.3.2 | - | -
Creatinine synthase | Pcreat c <-> Phosphate + Crtn c | cytosol | - | - | -
ATP Creatine kinase | ATP + Creat c <-> ADP + H+ + Pcreat c | mitochondria | 2.7.3.2 | - | -
L-Glutamate 5-semialdehyde:NAD+ oxidoreductase Arginine and proline metabolism EC:1.5.1.12 | L-Glutamate 5-semialdehyde + H2O + Nicotinamide adenine dinucleotide <-> L-Glutamate + 2 H+ + Nicotinamide adenine dinucleotide - reduced | mitochondria | 1.2.1.88, 1.5.1.12 | - | -
L-Glutamine:pyruvate aminotransferase Glutamate metabolism EC:2.6.1.15 | L-Glutamine + Pyruvate <-> L-Alanine + 2-oxoglutaramate | cytosol | 2.6.1.15 | - | -
L-Glutamine:pyruvate aminotransferase Glutamate metabolism EC:2.6.1.15 | Pyruvate + L-Glutamine <-> L-Alanine + 2-oxoglutaramate | mitochondria | 2.6.1.15 | - | -
2-Oxoglutaramate amidohydrolase Glutamate metabolism EC:3.5.1.3 | H2O + 2-oxoglutaramate <-> 2-Oxoglutarate + Ammonium | mitochondria | 3.5.1.111, 3.5.1.3 | - | -
RE0688 | H2O + O2 + Spermine <-> Hydrogen peroxide + Ammonium + Spermine monoaldehyde | cytosol | - | - | -
RE0827 | H2O + O2 + Spermine monoaldehyde <-> Hydrogen peroxide + Ammonium + Spermine dialdehyde | cytosol | - | - | -
RE2335 | H2O + Nicotinamide adenine dinucleotide + Spermine monoaldehyde <-> 2 H+ + Nicotinamide adenine dinucleotide - reduced + Spermic acid 1 | cytosol | - | - | -
RE0688 | H2O + O2 + Spermine <-> Hydrogen peroxide + Ammonium + Spermine monoaldehyde | extracellular space | - | - | -
RE0827 | H2O + O2 + Spermine monoaldehyde <-> Hydrogen peroxide + Ammonium + Spermine dialdehyde | extracellular space | - | - | -
RE0688 | H2O + O2 + Spermine <-> Hydrogen peroxide + Ammonium + Spermine monoaldehyde | peroxisome/glyoxysome | - | - | -
RE0827 | H2O + O2 + Spermine monoaldehyde <-> Hydrogen peroxide + Ammonium + Spermine dialdehyde | peroxisome/glyoxysome | - | - | -
RE0689 | H2O + O2 + Spermidine <-> Hydrogen peroxide + Ammonium + Spermidine monoaldehyde 2 | cytosol | - | - | -
RE0690 | H2O + O2 + Spermidine monoaldehyde 2 <-> Hydrogen peroxide + Ammonium + Spermidine dialdehyde | cytosol | - | - | -
RE3367 | H2O + O2 + Spermidine monoaldehyde 1 <-> Hydrogen peroxide + Ammonium + Spermidine dialdehyde | cytosol | - | - | -
RE2334 | H2O + Nicotinamide adenine dinucleotide + Spermidine monoaldehyde 2 <-> 2 H+ + Nicotinamide adenine dinucleotide - reduced + Isoputreanine | cytosol | - | - | -
RE0689 | H2O + O2 + Spermidine <-> Hydrogen peroxide + Ammonium + Spermidine monoaldehyde 2 | extracellular space | - | - | -
RE0690 | H2O + O2 + Spermidine monoaldehyde 2 <-> Hydrogen peroxide + Ammonium + Spermidine dialdehyde | extracellular space | - | - | -
RE3367 | H2O + O2 + Spermidine monoaldehyde 1 <-> Hydrogen peroxide + Ammonium + Spermidine dialdehyde | extracellular space | - | - | -
RE0691 | 4-Aminobutanal <-> H2O + 1-pyrrolinium | cytosol | 2.6.1.82 | - | -
RE1898 | N-[(E)-4-ammoniobutylidene]propane-1,3-diaminium <-> 1 3 Diaminopropane + 1-pyrrolinium | cytosol | - | - | -
RE1899 | L-Lysine + Spermidine <-> 1 3 Diaminopropane + Deoxyhypusine | cytosol | - | - | -
RE0828 | H2O + O2 + Spermidine <-> Hydrogen peroxide + Ammonium + Spermidine monoaldehyde 1 | cytosol | - | - | -
RE2333 | H2O + Nicotinamide adenine dinucleotide + Spermidine monoaldehyde 1 <-> 2 H+ + Nicotinamide adenine dinucleotide - reduced + Putreanine | cytosol | - | - | -
RE0828 | H2O + O2 + Spermidine <-> Hydrogen peroxide + Ammonium + Spermidine monoaldehyde 1 | extracellular space | - | - | -
RE1238 | Acetyl-CoA + Spermine <-> Coenzyme A + H+ + N1 Acetylspermine | peroxisome/glyoxysome | 2.3.1.57 | - | -
RE1539 | H2O + O2 + N1 Acetylspermine <-> Hydrogen peroxide + Spermidine + 3-acetamidopropanal | peroxisome/glyoxysome | 1.5.3.13, 1.5.3.17 | - | -
RE1537 | H2O + O2 + N1-Acetylspermidine <-> Hydrogen peroxide + 3-acetamidopropanal + Putrescine | peroxisome/glyoxysome | 1.5.3.13, 1.5.3.17 | - | -
RE1538 | H2O + O2 + N(1),N(12)-diacetylsperminium(2+) <-> Hydrogen peroxide + N1-Acetylspermidine + 3-acetamidopropanal | peroxisome/glyoxysome | 1.5.3.13 | - | -
RE0689 | H2O + O2 + Spermidine <-> Hydrogen peroxide + Ammonium + Spermidine monoaldehyde 2 | peroxisome/glyoxysome | - | - | -
RE0690 | H2O + O2 + Spermidine monoaldehyde 2 <-> Hydrogen peroxide + Ammonium + Spermidine dialdehyde | peroxisome/glyoxysome | - | - | -
RE3367 | H2O + O2 + Spermidine monoaldehyde 1 <-> Hydrogen peroxide + Ammonium + Spermidine dialdehyde | peroxisome/glyoxysome | - | - | -
RE0828 | H2O + O2 + Spermidine <-> Hydrogen peroxide + Ammonium + Spermidine monoaldehyde 1 | peroxisome/glyoxysome | - | - | -
RE1240 | Acetyl-CoA + N1 Acetylspermine <-> Coenzyme A + H+ + N(1),N(12)-diacetylsperminium(2+) | cytosol | - | - | -
RE1538 | H2O + O2 + N(1),N(12)-diacetylsperminium(2+) <-> N1-Acetylspermidine + Hydrogen peroxide + 3-acetamidopropanal | cytosol | 1.5.3.13 | - | -
RE1236 | N1-Acetylspermidine + Acetyl-CoA <-> Coenzyme A + H+ + N1,N8-diacetylspermidine | cytosol | - | - | -
RE1897 | Nicotinamide adenine dinucleotide + Spermidine <-> H+ + Nicotinamide adenine dinucleotide - reduced + N-[(E)-4-ammoniobutylidene]propane-1,3-diaminium | cytosol | 2.5.1.46 | - | -
RE2032 | Acetyl-CoA + L-Asparagine <-> Coenzyme A + H+ + N-acetyl-L-asparagine | mitochondria | - | - | -
RE2040 | Gama-L-glutamyl-L-alpha-aminobutyrate <-> 5-Oxoproline + (S)-2-Aminobutanoate | cytosol | - | - | -
RE2041 | Gama-glutamylglutathione <-> Reduced glutathione + 5-Oxoproline | cytosol | - | - | -
RE2034 | 2-Oxoglutarate + (S)-2-Aminobutanoate <-> 2-Oxobutanoate + L-Glutamate | cytosol | 2.6.1.42 | - | -
RE2644 | H2O + N-acetyl-L-asparagine <-> Acetate + L-Asparagine | cytosol | - | - | -
Urease | 2 H+ + H2O + Urea <-> CO2 + 2 Ammonium | cytosol | 3.5.1.5 | - | -